Transport, extracellular in an organism or community that the file does not name (part 4 of 5)
Subsystem of HepG2_ecModel_batch (SysBioChalmers/EnzymeConstrained_humanModels), a genome-scale metabolic model of an organism or community that the file does not name. It holds 1276 reactions and 126 genes.
The model file names no subsystems; reactions are grouped by the subsystem or pathway that their identifiers have in BiGG, VMH, KEGG or MetaCyc, so a group may be only a fragment of its pathway.

- isoleucine [cytosol] + Na+ [extracellular] + phenylalanine [extracellular] => isoleucine [extracellular] + Na+ [cytosol] + phenylalanine [cytosol]. HMR_5691, encoded by SLC7A6.
- isoleucine [extracellular] => isoleucine [cytosol]. (reversible), encoded by SLC7A2 or SLC7A5 or SLC36A1 or SLC7A1 or SLC43A1 or SLC7A7 or SLC43A2 or SLC3A2.
- isoleucine [cytosol] + Na+ [extracellular] + tyrosine [extracellular] => isoleucine [extracellular] + Na+ [cytosol] + tyrosine [cytosol]. HMR_5706, encoded by SLC7A6.
- isoleucine [extracellular] + serine [cytosol] => isoleucine [cytosol] + serine [extracellular]. (reversible), encoded by SLC7A5.
- isoleucine [cytosol] + leucine [extracellular] + Na+ [extracellular] => isoleucine [extracellular] + leucine [cytosol] + Na+ [cytosol]. HMR_5736, encoded by SLC7A6.
- isoleucine [extracellular] + methionine [cytosol] => isoleucine [cytosol] + methionine [extracellular]. (reversible), encoded by SLC7A5.
- isoleucine [cytosol] + Na+ [extracellular] + proline [extracellular] => isoleucine [extracellular] + Na+ [cytosol] + proline [cytosol]. HMR_5751, encoded by SLC7A6.
- isoleucine [extracellular] + tryptophan [cytosol] => isoleucine [cytosol] + tryptophan [extracellular]. (reversible), encoded by SLC7A5 or ABCA1.
- isoleucine [cytosol] + Na+ [extracellular] + valine [extracellular] => isoleucine [extracellular] + Na+ [cytosol] + valine [cytosol]. HMR_5781, encoded by SLC7A6.
- isoleucine [extracellular] + phenylalanine [cytosol] => isoleucine [cytosol] + phenylalanine [extracellular]. (reversible), encoded by SLC7A5 or ABCA1.
- isoleucine [cytosol] + Na+ [extracellular] + threonine [extracellular] => isoleucine [extracellular] + Na+ [cytosol] + threonine [cytosol]. HMR_5796, encoded by SLC7A6.
- isoleucine [extracellular] + tyrosine [cytosol] => isoleucine [cytosol] + tyrosine [extracellular]. (reversible), encoded by SLC7A5.
- isoleucine [cytosol] + lysine [extracellular] => isoleucine [extracellular] + lysine [cytosol]. HMR_5922, encoded by SLC7A9 or SLC7A6.
- isoleucine [extracellular] + leucine [cytosol] => isoleucine [cytosol] + leucine [extracellular]. (reversible), encoded by SLC7A5.
- isoleucine [cytosol] + ornithine [extracellular] => isoleucine [extracellular] + ornithine [cytosol]. HMR_5954, encoded by SLC7A9 or SLC7A6.
- isoleucine [extracellular] + proline [cytosol] => isoleucine [cytosol] + proline [extracellular]. (reversible), encoded by SLC7A5.
- glycine [extracellular] + isoleucine [cytosol] => glycine [cytosol] + isoleucine [extracellular]. (reversible), encoded by SLC7A5.
- isoleucine [extracellular] + valine [cytosol] => isoleucine [cytosol] + valine [extracellular]. (reversible), encoded by SLC7A5.
- alanine [extracellular] + isoleucine [cytosol] => alanine [cytosol] + isoleucine [extracellular]. (reversible), encoded by SLC7A5.
- isoleucine [extracellular] + threonine [cytosol] => isoleucine [cytosol] + threonine [extracellular]. (reversible), encoded by SLC7A5.
- glutamine [extracellular] + isoleucine [cytosol] => glutamine [cytosol] + isoleucine [extracellular]. (reversible), encoded by SLC7A5.
- cysteine [extracellular] + isoleucine [cytosol] => cysteine [cytosol] + isoleucine [extracellular]. (reversible), encoded by SLC7A5.
- asparagine [extracellular] + isoleucine [cytosol] => asparagine [cytosol] + isoleucine [extracellular]. (reversible), encoded by SLC7A5.
- threonine [extracellular] => threonine [cytosol]. HMR_5091, encoded by SLC7A2 or SLC7A5 or SLC36A1 or SLC7A1 or SLC43A1 or SLC7A7 or SLC43A2 or SLC3A2.
- threonine [cytosol] + tryptophan [extracellular] => threonine [extracellular] + tryptophan [cytosol]. HMR_5530, encoded by SLC7A5 or ABCA1.
- Na+ [extracellular] + threonine [extracellular] => Na+ [cytosol] + threonine [cytosol]. HMR_5326, encoded by ENSG00000087916 or SLC38A1 or SLC38A2.
- threonine [cytosol] + tyrosine [extracellular] => threonine [extracellular] + tyrosine [cytosol]. HMR_5547, encoded by SLC7A5.
- serine [cytosol] + threonine [extracellular] => serine [extracellular] + threonine [cytosol]. HMR_5509, encoded by SLC7A5.
- serine [extracellular] => serine [cytosol]. HMR_5079, encoded by SLC7A2 or SLC7A5 or SLC36A1 or SLC7A1 or SLC43A1 or SLC7A7 or SLC43A2 or SLC3A2.
- serine [cytosol] + tryptophan [extracellular] => serine [extracellular] + tryptophan [cytosol]. HMR_5501, encoded by SLC7A5.
- methionine [cytosol] + serine [extracellular] => methionine [extracellular] + serine [cytosol]. HMR_5500, encoded by SLC7A5.
- methionine [extracellular] + Na+ [extracellular] + serine [cytosol] => methionine [cytosol] + Na+ [cytosol] + serine [extracellular]. HMR_5650, encoded by SLC7A6 or SLC7A5.
- methionine [cytosol] + tryptophan [extracellular] => methionine [extracellular] + tryptophan [cytosol]. HMR_5512, encoded by SLC7A5.
- methionine [extracellular] + Na+ [extracellular] + tryptophan [cytosol] => methionine [cytosol] + Na+ [cytosol] + tryptophan [extracellular]. HMR_5651, encoded by SLC7A6 or SLC7A5.
- methionine [cytosol] + tyrosine [extracellular] => methionine [extracellular] + tyrosine [cytosol]. HMR_5514, encoded by SLC7A5.
- methionine [extracellular] + Na+ [extracellular] + phenylalanine [cytosol] => methionine [cytosol] + Na+ [cytosol] + phenylalanine [extracellular]. HMR_5652, encoded by SLC7A6 or SLC7A5.
- methionine [cytosol] + valine [extracellular] => methionine [extracellular] + valine [cytosol]. HMR_5519, encoded by SLC7A5.
- methionine [extracellular] + Na+ [extracellular] + tyrosine [cytosol] => methionine [cytosol] + Na+ [cytosol] + tyrosine [extracellular]. HMR_5653, encoded by SLC7A6 or SLC7A5.
- methionine [cytosol] + threonine [extracellular] => methionine [extracellular] + threonine [cytosol]. HMR_5520, encoded by SLC7A5.
- leucine [cytosol] + methionine [extracellular] + Na+ [extracellular] => leucine [extracellular] + methionine [cytosol] + Na+ [cytosol]. HMR_5655, encoded by SLC7A6 or SLC7A5.
- leucine [extracellular] + lysine [cytosol] + Na+ [extracellular] => leucine [cytosol] + lysine [extracellular] + Na+ [cytosol]. HMR_5872, encoded by SLC7A6.
- leucine [cytosol] + Na+ [extracellular] + tryptophan [extracellular] => leucine [extracellular] + Na+ [cytosol] + tryptophan [cytosol]. HMR_5670, encoded by SLC7A6 or SLC7A5.
- leucine [extracellular] + Na+ [extracellular] + ornithine [cytosol] => leucine [cytosol] + Na+ [cytosol] + ornithine [extracellular]. HMR_5874, encoded by SLC7A6.
- leucine [cytosol] + Na+ [extracellular] + phenylalanine [extracellular] => leucine [extracellular] + Na+ [cytosol] + phenylalanine [cytosol]. HMR_5685, encoded by SLC7A6.
- chloride [extracellular] + leucine [extracellular] + 2 Na+ [extracellular] => chloride [cytosol] + leucine [cytosol] + 2 Na+ [cytosol]. HMR_9595, encoded by ENSG00000087916 or SLC6A9.
- leucine [cytosol] + Na+ [extracellular] + tyrosine [extracellular] => leucine [extracellular] + Na+ [cytosol] + tyrosine [cytosol]. HMR_5700, encoded by SLC7A6.
- leucine [extracellular] => leucine [cytosol]. (reversible), encoded by SLC7A2 or SLC7A5 or SLC36A1 or SLC7A1 or SLC43A1 or SLC7A7 or SLC43A2 or SLC3A2.
- leucine [cytosol] + Na+ [extracellular] + proline [extracellular] => leucine [extracellular] + Na+ [cytosol] + proline [cytosol]. HMR_5746, encoded by SLC7A6.
- leucine [extracellular] + serine [cytosol] => leucine [cytosol] + serine [extracellular]. (reversible), encoded by SLC7A5.
- leucine [cytosol] + Na+ [extracellular] + valine [extracellular] => leucine [extracellular] + Na+ [cytosol] + valine [cytosol]. HMR_5776, encoded by SLC7A6.
- leucine [extracellular] + methionine [cytosol] => leucine [cytosol] + methionine [extracellular]. (reversible), encoded by SLC7A5 or SLC3A2.
- leucine [cytosol] + Na+ [extracellular] + threonine [extracellular] => leucine [extracellular] + Na+ [cytosol] + threonine [cytosol]. HMR_5791, encoded by SLC7A6.
- leucine [extracellular] + tryptophan [cytosol] => leucine [cytosol] + tryptophan [extracellular]. (reversible), encoded by SLC7A5.
- leucine [cytosol] + ornithine [extracellular] => leucine [extracellular] + ornithine [cytosol]. HMR_5948, encoded by SLC7A9 or SLC7A6.
- leucine [extracellular] + phenylalanine [cytosol] => leucine [cytosol] + phenylalanine [extracellular]. (reversible), encoded by SLC7A5 or ABCA1.
- glycine [extracellular] + leucine [cytosol] => glycine [cytosol] + leucine [extracellular]. (reversible), encoded by SLC7A5.
- leucine [extracellular] + tyrosine [cytosol] => leucine [cytosol] + tyrosine [extracellular]. (reversible), encoded by SLC7A5.
- serine [cytosol] + tyrosine [extracellular] => serine [extracellular] + tyrosine [cytosol]. HMR_5503, encoded by SLC7A5.
- phenylalanine [cytosol] + serine [extracellular] => phenylalanine [extracellular] + serine [cytosol]. HMR_5502, encoded by SLC7A5.
- Na+ [extracellular] + phenylalanine [extracellular] + serine [cytosol] => Na+ [cytosol] + phenylalanine [cytosol] + serine [extracellular]. HMR_5680, encoded by SLC7A6.
- phenylalanine [cytosol] + tryptophan [extracellular] => phenylalanine [extracellular] + tryptophan [cytosol]. HMR_5523, encoded by SLC7A5.
- methionine [cytosol] + Na+ [extracellular] + phenylalanine [extracellular] => methionine [extracellular] + Na+ [cytosol] + phenylalanine [cytosol]. HMR_5681, encoded by SLC7A6.
- methionine [extracellular] + Na+ [extracellular] + proline [cytosol] => methionine [cytosol] + Na+ [cytosol] + proline [extracellular]. HMR_5656, encoded by SLC7A6 or SLC7A5.
- methionine [cytosol] + Na+ [extracellular] + serine [extracellular] => methionine [extracellular] + Na+ [cytosol] + serine [cytosol]. HMR_5635, encoded by SLC7A6 or SLC7A5.
- methionine [extracellular] + Na+ [extracellular] + valine [cytosol] => methionine [cytosol] + Na+ [cytosol] + valine [extracellular]. HMR_5658, encoded by SLC7A6 or SLC7A5.
- methionine [cytosol] + Na+ [extracellular] + tryptophan [extracellular] => methionine [extracellular] + Na+ [cytosol] + tryptophan [cytosol]. HMR_5666, encoded by SLC7A6 or SLC7A5.
- methionine [extracellular] + Na+ [extracellular] + threonine [cytosol] => methionine [cytosol] + Na+ [cytosol] + threonine [extracellular]. HMR_5659, encoded by SLC7A6 or SLC7A5.
- methionine [cytosol] + Na+ [extracellular] + tyrosine [extracellular] => methionine [extracellular] + Na+ [cytosol] + tyrosine [cytosol]. HMR_5696, encoded by SLC7A6.
- methionine [extracellular] + Na+ [extracellular] + ornithine [cytosol] => methionine [cytosol] + Na+ [cytosol] + ornithine [extracellular]. HMR_5849, encoded by SLC7A6.
- methionine [cytosol] + Na+ [extracellular] + proline [extracellular] => methionine [extracellular] + Na+ [cytosol] + proline [cytosol]. HMR_5741, encoded by SLC7A6.
- chloride [extracellular] + methionine [extracellular] + 2 Na+ [extracellular] => chloride [cytosol] + methionine [cytosol] + 2 Na+ [cytosol]. HMR_9597, encoded by ENSG00000087916 or SLC6A9.
- methionine [cytosol] + Na+ [extracellular] + valine [extracellular] => methionine [extracellular] + Na+ [cytosol] + valine [cytosol]. HMR_5771, encoded by SLC7A6.
- methionine [extracellular] + serine [cytosol] => methionine [cytosol] + serine [extracellular]. (reversible), encoded by SLC7A5.
- methionine [cytosol] + Na+ [extracellular] + threonine [extracellular] => methionine [extracellular] + Na+ [cytosol] + threonine [cytosol]. HMR_5786, encoded by SLC7A6.
- methionine [extracellular] + tryptophan [cytosol] => methionine [cytosol] + tryptophan [extracellular]. (reversible), encoded by SLC7A5.
- methionine [cytosol] + ornithine [extracellular] => methionine [extracellular] + ornithine [cytosol]. HMR_5943, encoded by SLC7A9 or SLC7A6.
- methionine [extracellular] + phenylalanine [cytosol] => methionine [cytosol] + phenylalanine [extracellular]. (reversible), encoded by SLC7A5.
- Na+ [extracellular] + phenylalanine [extracellular] + tryptophan [cytosol] => Na+ [cytosol] + phenylalanine [cytosol] + tryptophan [extracellular]. HMR_5682, encoded by SLC7A6.
- phenylalanine [cytosol] + tyrosine [extracellular] => phenylalanine [extracellular] + tyrosine [cytosol]. HMR_5533, encoded by SLC7A5 or ABCA1.
- Na+ [extracellular] + phenylalanine [extracellular] + tyrosine [cytosol] => Na+ [cytosol] + phenylalanine [cytosol] + tyrosine [extracellular]. HMR_5683, encoded by SLC7A6.
- phenylalanine [cytosol] + proline [extracellular] => phenylalanine [extracellular] + proline [cytosol]. HMR_5536, encoded by SLC7A5 or ABCA1.
- Na+ [extracellular] + phenylalanine [extracellular] + proline [cytosol] => Na+ [cytosol] + phenylalanine [cytosol] + proline [extracellular]. HMR_5686, encoded by SLC7A6.
- phenylalanine [cytosol] + valine [extracellular] => phenylalanine [extracellular] + valine [cytosol]. HMR_5538, encoded by SLC7A5 or ABCA1.
- Na+ [extracellular] + phenylalanine [extracellular] + valine [cytosol] => Na+ [cytosol] + phenylalanine [cytosol] + valine [extracellular]. HMR_5688, encoded by SLC7A6.
- phenylalanine [cytosol] + threonine [extracellular] => phenylalanine [extracellular] + threonine [cytosol]. HMR_5539, encoded by SLC7A5 or ABCA1.
- Na+ [extracellular] + phenylalanine [extracellular] + threonine [cytosol] => Na+ [cytosol] + phenylalanine [cytosol] + threonine [extracellular]. HMR_5689, encoded by SLC7A6.
- Na+ [extracellular] + phenylalanine [cytosol] + serine [extracellular] => Na+ [cytosol] + phenylalanine [extracellular] + serine [cytosol]. HMR_5637, encoded by SLC7A6 or SLC7A5.
- Na+ [extracellular] + ornithine [cytosol] + phenylalanine [extracellular] => Na+ [cytosol] + ornithine [extracellular] + phenylalanine [cytosol]. HMR_5859, encoded by SLC7A6.
- ornithine [extracellular] => ornithine [cytosol]. HMR_5094, encoded by SLC7A2 or SLC7A1.
- Na+ [extracellular] + ornithine [cytosol] + serine [extracellular] => Na+ [cytosol] + ornithine [extracellular] + serine [cytosol]. HMR_5844, encoded by SLC7A6.
- ornithine [extracellular] + serine [cytosol] => ornithine [cytosol] + serine [extracellular]. HMR_5942, encoded by SLC7A9 or SLC7A6.
- Na+ [extracellular] + ornithine [cytosol] + tryptophan [extracellular] => Na+ [cytosol] + ornithine [extracellular] + tryptophan [cytosol]. HMR_5854, encoded by SLC7A6.
- ornithine [extracellular] + tryptophan [cytosol] => ornithine [cytosol] + tryptophan [extracellular]. HMR_5944, encoded by SLC7A9 or SLC7A6.
- Na+ [extracellular] + ornithine [cytosol] + tyrosine [extracellular] => Na+ [cytosol] + ornithine [extracellular] + tyrosine [cytosol]. HMR_5864, encoded by SLC7A6.
- ornithine [extracellular] + phenylalanine [cytosol] => ornithine [cytosol] + phenylalanine [extracellular]. HMR_5945, encoded by SLC7A9 or SLC7A6.
- Na+ [extracellular] + ornithine [cytosol] + proline [extracellular] => Na+ [cytosol] + ornithine [extracellular] + proline [cytosol]. HMR_5879, encoded by SLC7A6.
- ornithine [extracellular] + tyrosine [cytosol] => ornithine [cytosol] + tyrosine [extracellular]. HMR_5946, encoded by SLC7A9 or SLC7A6.
- Na+ [extracellular] + ornithine [cytosol] + valine [extracellular] => Na+ [cytosol] + ornithine [extracellular] + valine [cytosol]. HMR_5889, encoded by SLC7A6.
- ornithine [extracellular] + proline [cytosol] => ornithine [cytosol] + proline [extracellular]. HMR_5949, encoded by SLC7A9 or SLC7A6.
- Na+ [extracellular] + ornithine [cytosol] + threonine [extracellular] => Na+ [cytosol] + ornithine [extracellular] + threonine [cytosol]. HMR_5894, encoded by SLC7A6.
- ornithine [extracellular] + valine [cytosol] => ornithine [cytosol] + valine [extracellular]. HMR_5951, encoded by SLC7A9 or SLC7A6.
- lysine [extracellular] + ornithine [cytosol] => lysine [cytosol] + ornithine [extracellular]. (reversible), encoded by SLC7A6 or SLC7A5.
- lysine [cytosol] + Na+ [extracellular] + proline [extracellular] => lysine [extracellular] + Na+ [cytosol] + proline [cytosol]. HMR_5877, encoded by SLC7A6.
- lysine [extracellular] + proline [cytosol] => lysine [cytosol] + proline [extracellular]. HMR_5917, encoded by SLC7A9 or SLC7A6.
- lysine [cytosol] + Na+ [extracellular] + valine [extracellular] => lysine [extracellular] + Na+ [cytosol] + valine [cytosol]. HMR_5887, encoded by SLC7A6.
- lysine [extracellular] + valine [cytosol] => lysine [cytosol] + valine [extracellular]. HMR_5919, encoded by SLC7A9 or SLC7A6.
- lysine [cytosol] + Na+ [extracellular] + threonine [extracellular] => lysine [extracellular] + Na+ [cytosol] + threonine [cytosol]. HMR_5892, encoded by SLC7A6.
- lysine [extracellular] + threonine [cytosol] => lysine [cytosol] + threonine [extracellular]. HMR_5920, encoded by SLC7A9 or SLC7A6.
- proline [cytosol] + threonine [extracellular] => proline [extracellular] + threonine [cytosol]. HMR_5565, encoded by SLC7A5.
- Na+ [extracellular] + proline [extracellular] + serine [cytosol] => Na+ [cytosol] + proline [cytosol] + serine [extracellular]. HMR_5740, encoded by SLC7A6.
- proline [cytosol] + serine [extracellular] => proline [extracellular] + serine [cytosol]. HMR_5506, encoded by SLC7A5.
- Na+ [extracellular] + proline [extracellular] + tryptophan [cytosol] => Na+ [cytosol] + proline [cytosol] + tryptophan [extracellular]. HMR_5742, encoded by SLC7A6.
- proline [cytosol] + tryptophan [extracellular] => proline [extracellular] + tryptophan [cytosol]. HMR_5527, encoded by SLC7A5 or ABCA1.
- Na+ [extracellular] + phenylalanine [cytosol] + proline [extracellular] => Na+ [cytosol] + phenylalanine [extracellular] + proline [cytosol]. HMR_5743, encoded by SLC7A6.
- phenylalanine [extracellular] => phenylalanine [cytosol]. (reversible), encoded by SLC7A2 or SLC7A5 or SLC16A10 or SLC36A1 or SLC7A1 or SLC43A1 or SLC7A7 or SLC43A2 or SLC3A2.
- Na+ [extracellular] + phenylalanine [cytosol] + tryptophan [extracellular] => Na+ [cytosol] + phenylalanine [extracellular] + tryptophan [cytosol]. HMR_5667, encoded by SLC7A6 or SLC7A5.
- phenylalanine [extracellular] + serine [cytosol] => phenylalanine [cytosol] + serine [extracellular]. (reversible), encoded by SLC7A5.
- Na+ [extracellular] + phenylalanine [cytosol] + tyrosine [extracellular] => Na+ [cytosol] + phenylalanine [extracellular] + tyrosine [cytosol]. HMR_5698, encoded by SLC7A6.
- phenylalanine [extracellular] + tryptophan [cytosol] => phenylalanine [cytosol] + tryptophan [extracellular]. (reversible), encoded by SLC7A5.
- Na+ [extracellular] + phenylalanine [cytosol] + valine [extracellular] => Na+ [cytosol] + phenylalanine [extracellular] + valine [cytosol]. HMR_5773, encoded by SLC7A6.
- phenylalanine [extracellular] + tyrosine [cytosol] => phenylalanine [cytosol] + tyrosine [extracellular]. (reversible), encoded by SLC7A5 or ABCA1.
- Na+ [extracellular] + phenylalanine [cytosol] + threonine [extracellular] => Na+ [cytosol] + phenylalanine [extracellular] + threonine [cytosol]. HMR_5788, encoded by SLC7A6.
- phenylalanine [extracellular] + proline [cytosol] => phenylalanine [cytosol] + proline [extracellular]. (reversible), encoded by SLC7A5 or ABCA1.
- Na+ [extracellular] + proline [extracellular] + tyrosine [cytosol] => Na+ [cytosol] + proline [cytosol] + tyrosine [extracellular]. HMR_5744, encoded by SLC7A6.
- proline [cytosol] + tyrosine [extracellular] => proline [extracellular] + tyrosine [cytosol]. HMR_5544, encoded by SLC7A5.
- Na+ [extracellular] + proline [extracellular] + valine [cytosol] => Na+ [cytosol] + proline [cytosol] + valine [extracellular]. HMR_5748, encoded by SLC7A6.
- proline [cytosol] + valine [extracellular] => proline [extracellular] + valine [cytosol]. HMR_5564, encoded by SLC7A5.
- Na+ [extracellular] + proline [extracellular] + threonine [cytosol] => Na+ [cytosol] + proline [cytosol] + threonine [extracellular]. HMR_5749, encoded by SLC7A6.
- Na+ [extracellular] + proline [cytosol] + serine [extracellular] => Na+ [cytosol] + proline [extracellular] + serine [cytosol]. HMR_5641, encoded by SLC7A6 or SLC7A5.
- H+ [extracellular] + proline [extracellular] => H+ [cytosol] + proline [cytosol]. HMR_6373, encoded by SLC36A1 or SLC36A4.
- Na+ [extracellular] + proline [cytosol] + tryptophan [extracellular] => Na+ [cytosol] + proline [extracellular] + tryptophan [cytosol]. HMR_5671, encoded by SLC7A6 or SLC7A5.
- proline [extracellular] + serine [cytosol] => proline [cytosol] + serine [extracellular]. (reversible), encoded by SLC7A5.
- Na+ [extracellular] + proline [cytosol] + tyrosine [extracellular] => Na+ [cytosol] + proline [extracellular] + tyrosine [cytosol]. HMR_5701, encoded by SLC7A6.
- proline [extracellular] + tryptophan [cytosol] => proline [cytosol] + tryptophan [extracellular]. (reversible), encoded by SLC7A5 or ABCA1.
- Na+ [extracellular] + proline [cytosol] + valine [extracellular] => Na+ [cytosol] + proline [extracellular] + valine [cytosol]. HMR_5777, encoded by SLC7A6.
- proline [extracellular] + tyrosine [cytosol] => proline [cytosol] + tyrosine [extracellular]. (reversible), encoded by SLC7A5.
- Na+ [extracellular] + proline [cytosol] + threonine [extracellular] => Na+ [cytosol] + proline [extracellular] + threonine [cytosol]. HMR_5792, encoded by SLC7A6.
- proline [extracellular] + valine [cytosol] => proline [cytosol] + valine [extracellular]. (reversible), encoded by SLC7A5.
- glycine [extracellular] + proline [cytosol] => glycine [cytosol] + proline [extracellular]. (reversible), encoded by SLC7A5.
- proline [extracellular] + threonine [cytosol] => proline [cytosol] + threonine [extracellular]. (reversible), encoded by SLC7A5.
- alanine [extracellular] + proline [cytosol] => alanine [cytosol] + proline [extracellular]. (reversible), encoded by SLC7A5.
- methionine [extracellular] + proline [cytosol] => methionine [cytosol] + proline [extracellular]. (reversible), encoded by SLC7A5.
- cysteine [extracellular] + proline [cytosol] => cysteine [cytosol] + proline [extracellular]. (reversible), encoded by SLC7A5.
- leucine [extracellular] + proline [cytosol] => leucine [cytosol] + proline [extracellular]. (reversible), encoded by SLC7A5.
- Na+ [extracellular] + serine [cytosol] + threonine [extracellular] => Na+ [cytosol] + serine [extracellular] + threonine [cytosol]. HMR_5785, encoded by SLC7A6 or SLC1A5 or SLC1A4.
- Na+ [extracellular] + serine [extracellular] + tryptophan [cytosol] => Na+ [cytosol] + serine [cytosol] + tryptophan [extracellular]. HMR_5636, encoded by SLC7A6 or SLC7A5.
- serine [cytosol] + valine [extracellular] => serine [extracellular] + valine [cytosol]. HMR_5508, encoded by SLC7A5.
- Na+ [extracellular] + serine [extracellular] + tyrosine [cytosol] => Na+ [cytosol] + serine [cytosol] + tyrosine [extracellular]. HMR_5638, encoded by SLC7A6 or SLC7A5.
- Na+ [extracellular] + serine [cytosol] + tryptophan [extracellular] => Na+ [cytosol] + serine [extracellular] + tryptophan [cytosol]. HMR_5665, encoded by SLC7A6 or SLC7A5.
- Na+ [extracellular] + serine [extracellular] + valine [cytosol] => Na+ [cytosol] + serine [cytosol] + valine [extracellular]. HMR_5643, encoded by SLC7A6 or SLC7A5.
- Na+ [extracellular] + serine [cytosol] + tyrosine [extracellular] => Na+ [cytosol] + serine [extracellular] + tyrosine [cytosol]. HMR_5695, encoded by SLC7A6.
- Na+ [extracellular] + serine [extracellular] + threonine [cytosol] => Na+ [cytosol] + serine [cytosol] + threonine [extracellular]. HMR_5644, encoded by SLC7A6 or SLC1A5 or SLC1A4.
- Na+ [extracellular] + serine [cytosol] + valine [extracellular] => Na+ [cytosol] + serine [extracellular] + valine [cytosol]. HMR_5770, encoded by SLC7A6.
- H+ [extracellular] + serine [extracellular] => H+ [cytosol] + serine [cytosol]. HMR_6374, encoded by SLC36A1 or SLC36A4.
- cystine [extracellular] + serine [cytosol] => cystine [cytosol] + serine [extracellular]. HMR_8687, encoded by SLC7A9 or SLC7A6.
- Na+ [extracellular] + serine [extracellular] => Na+ [cytosol] + serine [cytosol]. HMR_6375, encoded by ENSG00000087916 or SLC38A1 or SLC38A2.
- H+ [cytosol] + Na+ [extracellular] + serine [extracellular] => H+ [extracellular] + Na+ [cytosol] + serine [cytosol]. HMR_6381, encoded by SLC38A5 or ENSG00000087916 or SLC38A1 or SLC38A2.
- H+ [cytosol] + 2 Na+ [extracellular] + serine [extracellular] => H+ [extracellular] + 2 Na+ [cytosol] + serine [cytosol]. HMR_8735, encoded by SLC38A5.
- chloride [extracellular] + 2 Na+ [extracellular] + serine [extracellular] => chloride [cytosol] + 2 Na+ [cytosol] + serine [cytosol]. HMR_9600, encoded by ENSG00000087916 or SLC6A9.
- serine [extracellular] + tryptophan [cytosol] => serine [cytosol] + tryptophan [extracellular]. (reversible), encoded by SLC7A5.
- Na+ [extracellular] + tryptophan [extracellular] => Na+ [cytosol] + tryptophan [cytosol]. HMR_5317, encoded by ENSG00000087916.
- tryptophan [cytosol] => tryptophan [extracellular]. HMR_5080, encoded by SLC7A2 or SLC7A5 or SLC16A10 or SLC36A1 or SLC7A1 or SLC43A1 or SLC7A7 or SLC43A2 or SLC3A2.
- Na+ [extracellular] + tryptophan [extracellular] + tyrosine [cytosol] => Na+ [cytosol] + tryptophan [cytosol] + tyrosine [extracellular]. HMR_5668, encoded by SLC7A6 or SLC7A5.
- tryptophan [cytosol] + tyrosine [extracellular] => tryptophan [extracellular] + tyrosine [cytosol]. HMR_5524, encoded by SLC7A5.
- Na+ [extracellular] + tryptophan [extracellular] + valine [cytosol] => Na+ [cytosol] + tryptophan [cytosol] + valine [extracellular]. HMR_5673, encoded by SLC7A6 or SLC7A5.
- tryptophan [cytosol] + valine [extracellular] => tryptophan [extracellular] + valine [cytosol]. HMR_5529, encoded by SLC7A5 or ABCA1.
- Na+ [extracellular] + threonine [cytosol] + tryptophan [extracellular] => Na+ [cytosol] + threonine [extracellular] + tryptophan [cytosol]. HMR_5674, encoded by SLC7A6 or SLC7A5.
- Na+ [extracellular] + threonine [extracellular] + tryptophan [cytosol] => Na+ [cytosol] + threonine [cytosol] + tryptophan [extracellular]. HMR_5787, encoded by SLC7A6.
- threonine [cytosol] + valine [extracellular] => threonine [extracellular] + valine [cytosol]. HMR_5572, encoded by SLC7A5.
- Na+ [extracellular] + threonine [extracellular] + tyrosine [cytosol] => Na+ [cytosol] + threonine [cytosol] + tyrosine [extracellular]. HMR_5789, encoded by SLC7A6.
- Na+ [extracellular] + threonine [cytosol] + tyrosine [extracellular] => Na+ [cytosol] + threonine [extracellular] + tyrosine [cytosol]. HMR_5704, encoded by SLC7A6.
- Na+ [extracellular] + threonine [extracellular] + valine [cytosol] => Na+ [cytosol] + threonine [cytosol] + valine [extracellular]. HMR_5794, encoded by SLC7A6.
- Na+ [extracellular] + threonine [cytosol] + valine [extracellular] => Na+ [cytosol] + threonine [extracellular] + valine [cytosol]. HMR_5779, encoded by SLC7A6.
- threonine [extracellular] + tryptophan [cytosol] => threonine [cytosol] + tryptophan [extracellular]. (reversible), encoded by SLC7A5 or ABCA1.
- ornithine [extracellular] + threonine [cytosol] => ornithine [cytosol] + threonine [extracellular]. HMR_5952, encoded by SLC7A9 or SLC7A6.
- arginine [extracellular] + ornithine [cytosol] => arginine [cytosol] + ornithine [extracellular]. (reversible), encoded by SLC7A6 or SLC7A5.
- histidine [extracellular] + ornithine [cytosol] => histidine [cytosol] + ornithine [extracellular]. (reversible), encoded by SLC7A6 or SLC7A5.
- threonine [extracellular] + tyrosine [cytosol] => threonine [cytosol] + tyrosine [extracellular]. (reversible), encoded by SLC7A5.
- glycine [extracellular] + threonine [cytosol] => glycine [cytosol] + threonine [extracellular]. (reversible), encoded by SLC7A5 or SLC3A2.
- threonine [extracellular] + valine [cytosol] => threonine [cytosol] + valine [extracellular]. (reversible), encoded by SLC7A5.
- alanine [extracellular] + threonine [cytosol] => alanine [cytosol] + threonine [extracellular]. (reversible), encoded by SLC7A5.
- glutamine [extracellular] + threonine [cytosol] => glutamine [cytosol] + threonine [extracellular]. (reversible), encoded by SLC7A5 or SLC3A2.
- serine [extracellular] + threonine [cytosol] => serine [cytosol] + threonine [extracellular]. (reversible), encoded by SLC7A5.
- methionine [extracellular] + threonine [cytosol] => methionine [cytosol] + threonine [extracellular]. (reversible), encoded by SLC7A5.
- phenylalanine [extracellular] + threonine [cytosol] => phenylalanine [cytosol] + threonine [extracellular]. (reversible), encoded by SLC7A5 or ABCA1.
- cysteine [extracellular] + threonine [cytosol] => cysteine [cytosol] + threonine [extracellular]. (reversible), encoded by SLC7A5.
- leucine [extracellular] + threonine [cytosol] => leucine [cytosol] + threonine [extracellular]. (reversible), encoded by SLC7A5.
- asparagine [extracellular] + threonine [cytosol] => asparagine [cytosol] + threonine [extracellular]. (reversible), encoded by SLC7A5.
- Na+ [extracellular] + valine [extracellular] => Na+ [cytosol] + valine [cytosol]. HMR_5314, encoded by ENSG00000087916.
- valine [cytosol] => valine [extracellular]. HMR_5089, encoded by SLC7A2 or SLC7A5 or SLC36A1 or SLC7A1 or SLC43A1 or SLC7A7 or SLC43A2 or SLC3A2.
- tyrosine [cytosol] + valine [extracellular] => tyrosine [extracellular] + valine [cytosol]. HMR_5546, encoded by SLC7A5.
- Na+ [extracellular] + tryptophan [cytosol] + tyrosine [extracellular] => Na+ [cytosol] + tryptophan [extracellular] + tyrosine [cytosol]. HMR_5697, encoded by SLC7A6.
- tryptophan [extracellular] => tryptophan [cytosol]. (reversible), encoded by SLC7A2 or SLC7A5 or SLC16A10 or SLC36A1 or SLC7A1 or SLC43A1 or SLC7A7 or SLC43A2 or SLC3A2.
- Na+ [extracellular] + tryptophan [cytosol] + valine [extracellular] => Na+ [cytosol] + tryptophan [extracellular] + valine [cytosol]. HMR_5772, encoded by SLC7A6.
- tryptophan [extracellular] + tyrosine [cytosol] => tryptophan [cytosol] + tyrosine [extracellular]. (reversible), encoded by SLC7A5.
- Na+ [extracellular] + tyrosine [extracellular] + valine [cytosol] => Na+ [cytosol] + tyrosine [cytosol] + valine [extracellular]. HMR_5703, encoded by SLC7A6.
- Na+ [extracellular] + tyrosine [cytosol] + valine [extracellular] => Na+ [cytosol] + tyrosine [extracellular] + valine [cytosol]. HMR_5774, encoded by SLC7A6.
- tyrosine [extracellular] => tyrosine [cytosol]. (reversible), encoded by SLC7A2 or SLC7A5 or SLC16A10 or SLC36A1 or SLC7A1 or SLC43A1 or SLC7A7 or SLC43A2 or SLC3A2.
- glycine [extracellular] + tyrosine [cytosol] => glycine [cytosol] + tyrosine [extracellular]. (reversible), encoded by SLC7A5.
- tyrosine [extracellular] + valine [cytosol] => tyrosine [cytosol] + valine [extracellular]. (reversible), encoded by SLC7A5.
- serine [extracellular] + tyrosine [cytosol] => serine [cytosol] + tyrosine [extracellular]. (reversible), encoded by SLC7A5.
- methionine [extracellular] + tyrosine [cytosol] => methionine [cytosol] + tyrosine [extracellular]. (reversible), encoded by SLC7A5.
- chloride [extracellular] + 2 Na+ [extracellular] + valine [extracellular] => chloride [cytosol] + 2 Na+ [cytosol] + valine [cytosol]. HMR_9598, encoded by ENSG00000087916 or SLC6A9.
- glycine [extracellular] + valine [cytosol] => glycine [cytosol] + valine [extracellular]. (reversible), encoded by SLC7A5.
- valine [extracellular] => valine [cytosol]. (reversible), encoded by SLC7A2 or SLC7A5 or SLC36A1 or SLC7A1 or SLC43A1 or SLC7A7 or SLC43A2 or SLC3A2.
- alanine [extracellular] + valine [cytosol] => alanine [cytosol] + valine [extracellular]. (reversible), encoded by SLC7A5.
- glutamine [extracellular] + valine [cytosol] => glutamine [cytosol] + valine [extracellular]. (reversible), encoded by SLC7A5.
- serine [extracellular] + valine [cytosol] => serine [cytosol] + valine [extracellular]. (reversible), encoded by SLC7A5.
- methionine [extracellular] + valine [cytosol] => methionine [cytosol] + valine [extracellular]. (reversible), encoded by SLC7A5.
- tryptophan [extracellular] + valine [cytosol] => tryptophan [cytosol] + valine [extracellular]. (reversible), encoded by SLC7A5 or ABCA1.
- phenylalanine [extracellular] + valine [cytosol] => phenylalanine [cytosol] + valine [extracellular]. (reversible), encoded by SLC7A5 or ABCA1.
- cysteine [extracellular] + valine [cytosol] => cysteine [cytosol] + valine [extracellular]. (reversible), encoded by SLC7A5.
- leucine [extracellular] + valine [cytosol] => leucine [cytosol] + valine [extracellular]. (reversible), encoded by SLC7A5.
- asparagine [extracellular] + valine [cytosol] => asparagine [cytosol] + valine [extracellular]. (reversible), encoded by SLC7A5.
- lysine [extracellular] + Na+ [extracellular] => lysine [cytosol] + Na+ [cytosol]. HMR_8917, encoded by ENSG00000087916 or SLC22A5.
- chloride [extracellular] + lysine [extracellular] + 2 Na+ [extracellular] => chloride [cytosol] + lysine [cytosol] + 2 Na+ [cytosol]. HMR_9596, encoded by ENSG00000087916 or SLC6A9.
- chloride [extracellular] => chloride [cytosol]. HMR_6058, encoded by SLC26A9.
- 2 chloride [extracellular] + Na+ [extracellular] + NH4+ [extracellular] => 2 chloride [cytosol] + Na+ [cytosol] + NH4+ [cytosol]. HMR_6526, encoded by SLC12A2.
- chloride [extracellular] + NH4+ [extracellular] => chloride [cytosol] + NH4+ [cytosol]. HMR_6527, encoded by SLC12A7 or SLC12A4 or SLC12A6.
- chloride [extracellular] + 2 sulfate [cytosol] => chloride [cytosol] + 2 sulfate [extracellular]. HMR_6530, encoded by SLC26A6.
- oxalate [cytosol] + 2 sulfate [extracellular] => oxalate [extracellular] + 2 sulfate [cytosol]. HMR_8736, encoded by SLC26A6.
- 2 HCO3- [cytosol] + oxalate [extracellular] => 2 HCO3- [extracellular] + oxalate [cytosol]. HMR_7902, encoded by SLC26A1 or SLC26A2.
- 2 chloride [extracellular] + oxalate [cytosol] => 2 chloride [cytosol] + oxalate [extracellular]. HMR_6531, encoded by SLC26A6.
- 2 H+ [extracellular] + sulfate [extracellular] => 2 H+ [cytosol] + sulfate [cytosol]. HMR_9590, encoded by SLC26A1 or SLC26A2.
- 2 chloride [extracellular] + HCO3- [cytosol] => 2 chloride [cytosol] + HCO3- [extracellular]. HMR_6532, encoded by SLC26A6.
- 2 chloride [extracellular] + hydroxide [cytosol] => 2 chloride [cytosol] + hydroxide [extracellular]. HMR_6533, encoded by SLC26A6.
- 5-formyl-THF [cytosol] + hydroxide [extracellular] => 5-formyl-THF [extracellular] + hydroxide [cytosol]. HMR_7682, encoded by SLC19A1.
- 5-formyl-THF [extracellular] + hydroxide [cytosol] => 5-formyl-THF [cytosol] + hydroxide [extracellular]. (reversible), encoded by SLC19A1.
- 5-methyl-THF [cytosol] + hydroxide [extracellular] => 5-methyl-THF [extracellular] + hydroxide [cytosol]. HMR_7683, encoded by SLC19A1.
- 5-methyl-THF [extracellular] + hydroxide [cytosol] => 5-methyl-THF [cytosol] + hydroxide [extracellular]. (reversible), encoded by SLC19A1.
- folate [cytosol] + hydroxide [extracellular] => folate [extracellular] + hydroxide [cytosol]. HMR_7684, encoded by SLC19A1.
- folate [extracellular] + hydroxide [cytosol] => folate [cytosol] + hydroxide [extracellular]. (reversible), encoded by SLC19A1.
- hydroxide [extracellular] + THF [cytosol] => hydroxide [cytosol] + THF [extracellular]. HMR_7685, encoded by SLC19A1.
- hydroxide [cytosol] + thiamin-P [extracellular] => hydroxide [extracellular] + thiamin-P [cytosol]. HMR_7686, encoded by SLC19A1.
- 3 hydroxide [extracellular] + thiamin-PPP [cytosol] => 3 hydroxide [cytosol] + thiamin-PPP [extracellular]. HMR_7687, encoded by SLC19A1.
- hydroxide [cytosol] + THF [extracellular] => hydroxide [extracellular] + THF [cytosol]. (reversible), encoded by SLC19A1.
- hydroxide [extracellular] + thiamin-P [cytosol] => hydroxide [cytosol] + thiamin-P [extracellular]. (reversible), encoded by SLC19A1.
- chloride [extracellular] + 2 HCO3- [cytosol] => chloride [cytosol] + 2 HCO3- [extracellular]. HMR_6534, encoded by SLC26A2 or SLC26A9.
- 2 chloride [extracellular] + formate [cytosol] => 2 chloride [cytosol] + formate [extracellular]. HMR_8670, encoded by SLC26A6.
- acetoacetate [cytosol] + formate [extracellular] => acetoacetate [extracellular] + formate [cytosol]. HMR_6002, encoded by SLC16A6 or SLC16A3 or SLC16A1 or SLC16A4 or SLC16A5.
- acetoacetate [extracellular] + H+ [extracellular] => acetoacetate [cytosol] + H+ [cytosol]. HMR_4976, encoded by SLC16A6 or SLC16A3 or SLC16A1 or SLC16A4 or SLC16A5.
- acetoacetate [cytosol] + pyruvate [extracellular] => acetoacetate [extracellular] + pyruvate [cytosol]. HMR_6000, encoded by SLC16A6 or SLC16A3 or SLC16A1 or SLC16A4 or SLC16A5.
- acetate [cytosol] + acetoacetate [extracellular] => acetate [extracellular] + acetoacetate [cytosol]. HMR_6001, encoded by SLC16A6 or SLC16A3 or SLC16A1 or SLC16A4 or SLC16A5.
- acetate [extracellular] + H+ [extracellular] => acetate [cytosol] + H+ [cytosol]. HMR_4935, encoded by SLC16A6 or SLC16A3 or SLC16A1 or SLC16A4 or SLC16A5.
- acetate [cytosol] + pyruvate [extracellular] => acetate [extracellular] + pyruvate [cytosol]. HMR_6015, encoded by SLC16A6 or SLC16A3 or SLC16A1 or SLC16A4 or SLC16A5.
- 2-hydroxybutyrate [cytosol] + acetate [extracellular] => 2-hydroxybutyrate [extracellular] + acetate [cytosol]. HMR_6008, encoded by SLC16A6 or SLC16A3 or SLC16A1 or SLC16A4 or SLC16A5.
- (R)-3-hydroxybutanoate [cytosol] + 2-hydroxybutyrate [extracellular] => (R)-3-hydroxybutanoate [extracellular] + 2-hydroxybutyrate [cytosol]. HMR_6054, encoded by SLC16A6 or SLC16A3 or SLC16A1 or SLC16A4 or SLC16A5.
- (R)-3-hydroxybutanoate [extracellular] + H+ [extracellular] => (R)-3-hydroxybutanoate [cytosol] + H+ [cytosol]. HMR_5018, encoded by SLC16A6 or SLC16A3 or SLC16A1 or SLC16A4 or SLC16A5.
- (R)-3-hydroxybutanoate [cytosol] + pyruvate [extracellular] => (R)-3-hydroxybutanoate [extracellular] + pyruvate [cytosol]. HMR_6021, encoded by SLC16A6 or SLC16A3 or SLC16A1 or SLC16A4 or SLC16A5.
- (R)-3-hydroxybutanoate [extracellular] + pyruvate [cytosol] => (R)-3-hydroxybutanoate [cytosol] + pyruvate [extracellular]. (reversible), encoded by SLC16A6 or SLC16A3 or SLC16A1 or SLC16A4 or SLC16A5.
- (R)-3-hydroxybutanoate [cytosol] + AKG [extracellular] => (R)-3-hydroxybutanoate [extracellular] + AKG [cytosol]. HMR_6029, encoded by SLC16A6 or SLC16A3 or SLC16A1 or SLC16A4 or SLC16A5.